# De Novo Triacylglycerol Biosynthesis TG(15:0/22:5(7Z,10Z,13Z,16Z,19Z)/20:3(8Z,11Z,14Z)) (SMP0032722, PW033622)

Organism: Homo sapiens
Category: Metabolite Pathway / Metabolic

## Description
A triglyceride (TG, triacylglycerol, TAG, or triacylglyceride) is an ester derived from glycerol and three fatty acids. Triglycerides are the main constituents of body fat in humans and other animals, as well as vegetable fat. They are also present in the blood to enable the bidirectional transference of adipose fat and blood glucose from the liver, and are a major component of human skin oils. (Wikipedia) De novo biosynthesis of triglycerides is also known as the phosphatidic acid pathway, and it is mainly associated with the liver and adipose tissue. All membrane-localized enzymes are coloured dark green in the image. First, dihydroxyacetone phosphate (or glycerone phosphate) from glycolysis is used by the cytosolic enzyme glycerol-3-phosphate dehydrogenase [NAD(+)] to synthesize sn-glycerol 3-phosphate. Second, the mitochondrial outer membrane enzyme glycerol-3-phosphate acyltransferase esterifies an acyl-group to the sn-1 position of sn-glycerol 3-phosphate to form 1-acyl-sn-glycerol 3-phosphate (lysophosphatidic acid or LPA). The next three steps are localized to the endoplasmic reticulum membrane. The enzyme 1-acyl-sn-glycerol-3-phosphate acyltransferase converts LPA into phosphatidic acid (1,2-diacyl-sn-glycerol 3-phosphate) by esterifying an acyl-group to the sn-2 position of the glycerol backbone. Next, magnesium-dependent phosphatidate phosphatase catalyzes the conversion of phosphatidic acid into diacylglycerol. Last, the enzyme diacylglycerol O-acyltransferase synthesizes triacylglycerol from diacylglycerol and a fatty acyl-CoA.

## Proteins
Glycerol-3-phosphate acyltransferase 1, mitochondrial (GPAM, Q9HCL2); Glycerol-3-phosphate dehydrogenase [NAD(+)], cytoplasmic (GPD1, P21695); 1-acyl-sn-glycerol-3-phosphate acyltransferase alpha (AGPAT1, Q99943); Diacylglycerol O-acyltransferase 1 (DGAT1, O75907); Phosphatidate phosphatase LPIN1 (LPIN1, Q14693)

## Metabolites
Clupanodonoyl-CoA; Coenzyme A; DG(15:0/22:5(7Z,10Z,13Z,16Z,19Z)/0:0); Dihomo-gamma-Linolenoyl-CoA; Dihydroxyacetone phosphate; Glycerol 3-phosphate; Hydrogen Ion; LPA(15:0/0:0); NAD; NADH; PA(15:0/22:5(7Z,10Z,13Z,16Z,19Z)); Pentadecanoyl-CoA; Phosphate; TG(15:0/22:5(7Z,10Z,13Z,16Z,19Z)/20:3(8Z,11Z,14Z)); Water

## Reactions
1. NADH + Dihydroxyacetone phosphate + Hydrogen Ion => NAD + Glycerol 3-phosphate; enzyme: Glycerol-3-phosphate dehydrogenase [NAD(+)], cytoplasmic (GPD1)
2. Pentadecanoyl-CoA + Glycerol 3-phosphate => Coenzyme A + LPA(15:0/0:0); enzyme: Glycerol-3-phosphate acyltransferase 1, mitochondrial (GPAM)
3. Clupanodonoyl-CoA + LPA(15:0/0:0) => Coenzyme A + PA(15:0/22:5(7Z,10Z,13Z,16Z,19Z)); enzyme: 1-acyl-sn-glycerol-3-phosphate acyltransferase alpha (AGPAT1)
4. Water + PA(15:0/22:5(7Z,10Z,13Z,16Z,19Z)) => DG(15:0/22:5(7Z,10Z,13Z,16Z,19Z)/0:0) + Phosphate; enzyme: Phosphatidate phosphatase LPIN1 (LPIN1)
5. DG(15:0/22:5(7Z,10Z,13Z,16Z,19Z)/0:0) + Dihomo-gamma-Linolenoyl-CoA => Coenzyme A + TG(15:0/22:5(7Z,10Z,13Z,16Z,19Z)/20:3(8Z,11Z,14Z)); enzyme: Diacylglycerol O-acyltransferase 1 (DGAT1)

## Linked pathways
Glycolysis via Dihydroxyacetone phosphate

## References
PMID 18238778, PMID 21873652, PMID 16214399, PMID 8944226, PMID 24549054, PMID 7772607, PMID 14702039, PMID 17974005